NP_bin_53_pep (JianfengLiu1/Biohydrogen_GEMs_iMeta): Arginine and proline metabolism
Organism: an organism or community that the file does not name
17 reactions and 9 genes.
The model file names no subsystems; reactions are grouped by the subsystem or pathway that their identifiers have in BiGG, VMH, KEGG or MetaCyc, so a group may be only a fragment of its pathway.

1. Aminopeptidase (pro-gly) (AMPTASEPG)
   H2O + L-Prolinylglycine => Glycine + L-Proline  (cytosol)
   Genes: NP_bin_53_GM000397 or NP_bin_53_GM000949

2. PROR
   L-Proline <=> D-Proline + H+  (cytosol)
   Genes: NP_bin_53_GM001256

3. Trans-4-Hydroxy-L-proline:NAD+ 5-oxidoreductase Arginine and proline metabolism EC:1.5.1.2 (HPROx), EC 1.5.1.12
   Trans 4 Hydroxy L proline + Nicotinamide adenine dinucleotide <=> L 1 Pyrroline 3 hydroxy 5 carboxylate + 2 H+ + Nicotinamide adenine dinucleotide - reduced  (cytosol)

4. PY5CDHE
   L 1 Pyrroline 3 hydroxy 5 carboxylate + 2 H2O + Nicotinamide adenine dinucleotide phosphate => L erythro 4 Hydroxyglutamate + H+ + Nicotinamide adenine dinucleotide phosphate - reduced  (cytosol)

5. L erythro 4 Hydroxyglutamate2 oxoglutarate aminotransferase (EHGLAT), EC 2.6.1.23
   2-Oxoglutarate + L erythro 4 Hydroxyglutamate => 4 Hydroxy 2 oxoglutarate + L-Glutamate  (cytosol)
   Genes: NP_bin_53_GM000153

6. Ornithine transaminase (ORNTA), EC 2.6.1.13
   2-Oxoglutarate + Ornithine <=> L-Glutamate 5-semialdehyde + L-Glutamate  (cytosol)
   Genes: NP_bin_53_GM001842

7. L-glutamate 5-semialdehyde dehydratase (spontaneous) (G5SADs)
   L-Glutamate 5-semialdehyde => 1-Pyrroline-5-carboxylate + H2O + H+  (cytosol)
   Genes: none (spontaneous)

8. 1-pyrroline-5-carboxylate dehydrogenase (P5CD), EC 1.2.1.88, 1.5.1.12
   1-Pyrroline-5-carboxylate + 2 H2O + Nicotinamide adenine dinucleotide => L-Glutamate + H+ + Nicotinamide adenine dinucleotide - reduced  (cytosol)
   Genes: NP_bin_53_GM001947

9. Glutamate 5-kinase (GLU5K), EC 2.7.2.11
   ATP + L-Glutamate => L-Glutamate 5-phosphate + ADP  (cytosol)

10. P5CCD
   L-Glutamate 5-phosphate + H+ + Nicotinamide adenine dinucleotide - reduced => L-Glutamate 5-semialdehyde + Nicotinamide adenine dinucleotide + Phosphate  (cytosol)

11. Putrescine Transaminase (PTRCTA), EC 2.6.1.29, 2.6.1.82
   2-Oxoglutarate + Putrescine => 4-Aminobutanal + L-Glutamate  (cytosol)
   Genes: NP_bin_53_GM001842

12. Aminobutyraldehyde dehydrogenase (ABUTD), EC 1.2.1.-, 1.2.1.19, 1.2.1.3
   4-Aminobutanal + H2O + Nicotinamide adenine dinucleotide => 4-Aminobutanoate + 2 H+ + Nicotinamide adenine dinucleotide - reduced  (cytosol)
   Genes: NP_bin_53_GM000483

13. Succinate-semialdehyde dehydrogenase (NAD) (SSALx), EC 1.2.1.16, 1.2.1.24
   H2O + Nicotinamide adenine dinucleotide + Succinic semialdehyde => 2 H+ + Nicotinamide adenine dinucleotide - reduced + Succinate  (cytosol)
   Genes: NP_bin_53_GM000002

14. Succinate-semialdehyde dehydrogenase (NADP) (SSALy), EC 1.2.1.16, 1.2.1.79
   H2O + Nicotinamide adenine dinucleotide phosphate + Succinic semialdehyde => 2 H+ + Nicotinamide adenine dinucleotide phosphate - reduced + Succinate  (cytosol)
   Genes: NP_bin_53_GM000002

15. Argininosuccinate lyase (ARGSL), EC 4.3.2.1
   N(omega)-(L-Arginino)succinate <=> L-Arginine + Fumarate  (cytosol)

16. Ornithine carbamoyltransferase (OCBT), EC 2.1.3.3
   Carbamoyl phosphate + Ornithine <=> L-Citrulline + H+ + Phosphate  (cytosol)
   Genes: NP_bin_53_GM000580

17. Ornithine carbamoyltransferase  catabolic (OCBT2i)
   L-Citrulline + H+ + Phosphate => Carbamoyl phosphate + Ornithine  (cytosol)
   Genes: NP_bin_53_GM000580

Genes: NP_bin_53_GM000483, NP_bin_53_GM000397, NP_bin_53_GM000949, NP_bin_53_GM000153, NP_bin_53_GM000580, NP_bin_53_GM001842, NP_bin_53_GM001947, NP_bin_53_GM001256, NP_bin_53_GM000002